Pathway: Glycerophospholipid metabolism - Lactococcus lactis subsp. lactis Il1403
KEGG pathway lla00564
Organism: Lactococcus lactis subsp. lactis Il1403 (Prokaryotes > Bacteria > Bacilli > Lactococcus)
Projected from a reference pathway through KEGG orthologs, so not all of it need apply to this organism.
Class: Metabolism > Lipid metabolism

Reactions
  Phosphatidate => CDP-diacylglycerol. CTP + Phosphatidate <=> Diphosphate + CDP-diacylglycerol (R01799, EC 2.7.7.41). Catalysed by phosphatidate cytidylyltransferase: cdsA (L182799).
  1,2-Diacyl-sn-glycerol => Phosphatidate. ATP + 1,2-Diacyl-sn-glycerol <=> ADP + Phosphatidate (R02240, EC 2.7.1.107). Catalysed by diacylglycerol kinase (ATP): yecE (L26628).
  sn-Glycero-3-phosphocholine => sn-Glycerol 3-phosphate + Choline. sn-Glycero-3-phosphocholine + H2O <=> Choline + sn-Glycerol 3-phosphate (R01030, EC 3.1.4.46). Catalysed by glycerophosphoryl diester phosphodiesterase: yagA (L1007), yuhH (L58914).
  sn-Glycerol 3-phosphate <=> Glycerone phosphate. sn-Glycerol 3-phosphate + NAD+ <=> Glycerone phosphate + NADH + H+ (R00842, EC 1.1.1.94). Catalysed by glycerol-3-phosphate dehydrogenase (NAD(P)+): gpdA (L0016).
  1-Acyl-sn-glycerol 3-phosphate => Phosphatidate. Phosphatidate + CoA <=> 1-Acyl-sn-glycerol 3-phosphate + Acyl-CoA (R02241, EC 2.3.1.51). Catalysed by 1-acyl-sn-glycerol-3-phosphate acyltransferase: ybbE (L114325).
  sn-Glycerol 3-phosphate <=> Glycerone phosphate. sn-Glycerol 3-phosphate + NADP+ <=> Glycerone phosphate + NADPH + H+ (R00844, EC 1.1.1.94). Catalysed by glycerol-3-phosphate dehydrogenase (NAD(P)+): gpdA.
  sn-Glycerol 3-phosphate <=> Glycerone phosphate. sn-Glycerol 3-phosphate + Oxygen <=> Glycerone phosphate + Hydrogen peroxide (R00846, EC 1.1.3.21). Catalysed by alpha-glycerophosphate oxidase: glpD (L0013).
  sn-Glycerol 3-phosphate => CDP-glycerol. CTP + sn-Glycerol 3-phosphate <=> Diphosphate + CDP-glycerol (R00856, EC 2.7.7.39). Catalysed by glycerol-3-phosphate cytidylyltransferase: tagD2 (L150584), tagD1 (L19816).
  sn-Glycerol 3-phosphate => 1-Acyl-sn-glycerol 3-phosphate. Acyl phosphate + sn-Glycerol 3-phosphate <=> 1-Acyl-sn-glycerol 3-phosphate + Orthophosphate (R12241, EC 2.3.1.275). Catalysed by acyl phosphate:glycerol-3-phosphate acyltransferase: ykaC (L5517).
  sn-Glycero-3-phosphoethanolamine => Ethanolamine + sn-Glycerol 3-phosphate. sn-Glycero-3-phosphoethanolamine + H2O <=> Ethanolamine + sn-Glycerol 3-phosphate (R01470, EC 3.1.4.46). Catalysed by glycerophosphoryl diester phosphodiesterase: yagA, yuhH.
  CDP-diacylglycerol => Phosphatidylglycerophosphate. CDP-diacylglycerol + sn-Glycerol 3-phosphate <=> CMP + Phosphatidylglycerophosphate (R01801, EC 2.7.8.5). Catalysed by CDP-diacylglycerol---glycerol-3-phosphate 3-phosphatidyltransferase: pgsA (L29672).
  Phosphatidylglycerol => Cardiolipin. 2 Phosphatidylglycerol <=> Cardiolipin + Glycerol (R07390, EC 2.7.8.-). Catalysed by cardiolipin synthase A/B: clsB (L186875), clsA (L187016).

Other genes on the map
  yqaG (L7563): conserved hypothetical protein [K01048; EC 3.1.1.5]
